One carbon pool by folate - Prochlorococcus marinus subsp. marinus CCMP1375
KEGG pathway pma00670
Organism: Prochlorococcus marinus subsp. marinus CCMP1375 (Prokaryotes > Bacteria > Cyanobacteriota > Prochlorococcus)
Genes are placed on KEGG's reference pathway by orthology. The organism may not use every step.
Class: Metabolism > Metabolism of cofactors and vitamins

C1-unit interconversion, prokaryotes (module M00140, partly present)
Step 1: Tetrahydrofolate <=> 5,10-Methylenetetrahydrofolate. 5,10-Methylenetetrahydrofolate + Glycine + H2O <=> Tetrahydrofolate + L-Serine (R00945, EC 2.1.2.1). Catalysed by glycine hydroxymethyltransferase: glyA (Pro_0290).
Step 2: 5,10-Methylenetetrahydrofolate <=> 5,10-Methenyltetrahydrofolate. 5,10-Methylenetetrahydrofolate + NADP+ <=> 5,10-Methenyltetrahydrofolate + NADPH (R01220, EC 1.5.1.5). Catalysed by methylenetetrahydrofolate dehydrogenase (NADP+) / methenyltetrahydrofolate cyclohydrolase: folD (Pro_1130).
Step 3: 5,10-Methenyltetrahydrofolate <=> 10-Formyltetrahydrofolate. 5,10-Methenyltetrahydrofolate + H2O <=> 10-Formyltetrahydrofolate + H+ (R01655, EC 3.5.4.9). Catalysed by methylenetetrahydrofolate dehydrogenase (NADP+) / methenyltetrahydrofolate cyclohydrolase: folD.
Step 4: 10-Formyltetrahydrofolate <=> Tetrahydrofolate. Reaction R00943. No gene is listed for this step.

Methionine degradation (module M00035, partly present)
Step 1: L-Methionine => S-Adenosyl-L-methionine. Orthophosphate + Diphosphate + S-Adenosyl-L-methionine <=> ATP + L-Methionine + H2O (R00177, EC 2.5.1.6). Catalysed by S-adenosylmethionine synthetase: metK (Pro_0349).
Step 2: S-Adenosyl-L-methionine => S-Adenosyl-L-homocysteine. Reaction R04858. No gene is listed for this step.
Step 3: S-Adenosyl-L-homocysteine => L-Homocysteine. S-Adenosyl-L-homocysteine + H2O <=> Adenosine + L-Homocysteine (R00192, EC 3.13.2.1). Catalysed by adenosylhomocysteinase: SAM1 (Pro_1786).
Step 4: L-Serine + L-Homocysteine => L-Cystathionine. Reaction R01290. No gene is listed for this step.

Further reactions
* 5-Methyltetrahydrofolate <=> Tetrahydrofolate. 5-Methyltetrahydrofolate + L-Homocysteine <=> Tetrahydrofolate + L-Methionine (R00946, EC 2.1.1.13). Catalysed by 5-methyltetrahydrofolate--homocysteine methyltransferase: metH (Pro_0959).
* Tetrahydrofolate <=> 5,10-Methylenetetrahydrofolate. [Protein]-S8-aminomethyldihydrolipoyllysine + Tetrahydrofolate <=> Dihydrolipoylprotein + 5,10-Methylenetetrahydrofolate + Ammonia (R04125, EC 2.1.2.10). Catalysed by glycine cleavage system T protein (aminomethyltransferase): gcvT (Pro_1851).
* 5,10-Methylenetetrahydrofolate <=> Tetrahydrofolate. 5,10-Methylenetetrahydrofolate + dUMP + NADPH + H+ <=> Tetrahydrofolate + dTMP + NADP+ (R06613, EC 2.1.1.148). Catalysed by thymidylate synthase (FAD): THY1 (Pro_0273).
* 5,10-Methylenetetrahydrofolate => 5-Methyltetrahydrofolate. 5-Methyltetrahydrofolate + NAD+ <=> 5,10-Methylenetetrahydrofolate + NADH + H+ (R07168, EC 1.5.1.54). Catalysed by methylenetetrahydrofolate reductase (NADH): metF (Pro_0176).
* 5,10-Methenyltetrahydrofolate => Folinic acid. Folinic acid <=> 5,10-Methenyltetrahydrofolate + H2O (R02300, EC 2.1.2.10). Catalysed by glycine cleavage system T protein (aminomethyltransferase): gcvT.
* 5,10-Methenyltetrahydrofolate => Tetrahydrofolate. 5'-Phosphoribosylglycinamide + 5,10-Methenyltetrahydrofolate + H2O <=> 5'-Phosphoribosyl-N-formylglycinamide + Tetrahydrofolate (R04326, EC 2.1.2.2). Catalysed by phosphoribosylglycinamide formyltransferase 1: purN (Pro_0945).
* 10-Formyltetrahydrofolate <=> Tetrahydrofolate. 10-Formyltetrahydrofolate + 5'-Phosphoribosylglycinamide <=> Tetrahydrofolate + 5'-Phosphoribosyl-N-formylglycinamide (R04325, EC 2.1.2.2). Catalysed by phosphoribosylglycinamide formyltransferase 1: purN.
* 10-Formyltetrahydrofolate <=> Tetrahydrofolate. 10-Formyltetrahydrofolate + 1-(5'-Phosphoribosyl)-5-amino-4-imidazolecarboxamide <=> Tetrahydrofolate + 1-(5'-Phosphoribosyl)-5-formamido-4-imidazolecarboxamide (R04560, EC 2.1.2.3). Catalysed by phosphoribosylaminoimidazolecarboxamide formyltransferase / IMP cyclohydrolase: purH (Pro_0298).

Other genes on the map
* gcvP (Pro_1829): Glycine cleavage system protein P [K00281; EC 1.4.4.2]
* lpd (Pro_1372): Dihydrolipoamide dehydrogenase [K00382; EC 1.8.1.4]
* gcvH (Pro_1830): Glycine cleavage system H protein [K02437]

Modules complete in this genome
* Glycine cleavage system (M00621)
